# Streptomycin biosynthesis - Bifidobacterium breve UCC2003
KEGG pathway bbru00521
Organism: Bifidobacterium breve UCC2003 (Prokaryotes > Bacteria > Actinomycetota > Bifidobacterium)
Genes are placed on KEGG's reference pathway by orthology. The organism may not use every step.
Class: Metabolism > Biosynthesis of other secondary metabolites

Streptomycin is an aminocyclitol-aminoglycoside antibiotic produced by Streptomyces griseus. Streptomycin consists of aminocyclitol (streptidine), 6-deoxyhexose (streptose), and N-methyl-L-glucosamine moieties, which are formed by independent biosynthetic pathways. All of the moieties are derived from D-glucose. The streptidine moiety is synthesized via myo-inositol, which is then oxidized at C-1 and transaminated to give scyllo-inosamine. After phosphorylation, the compound is transamidinated by arginine. The same procedure is repeated at the C-3 position. The streptose moiety is made from D-glucose via a dTDP-glucose pathway. The exact biosynthetic route for the N-methyl-L-glucosamine moiety is unknown, though the biosynthetic gene cluster have been proposed.

dTDP-L-Rha biosynthesis, Glc-1P => dTDP-L-Rha (module M00793, complete in this genome):
1. D-Glucose 1-phosphate => dTDP-glucose. dTTP + D-Glucose 1-phosphate <=> Diphosphate + dTDP-glucose (R02328, EC 2.7.7.24). Catalysed by glucose-1-phosphate thymidylyltransferase: rmlA (Bbr_1797).
2. dTDP-glucose => dTDP-4-oxo-6-deoxy-D-glucose. dTDP-glucose <=> dTDP-4-oxo-6-deoxy-D-glucose + H2O (R06513, EC 4.2.1.46). Catalysed by dTDP-glucose 4,6-dehydratase: rmlB (Bbr_1799).
3. dTDP-4-oxo-6-deoxy-D-glucose <=> dTDP-4-dehydro-beta-L-rhamnose (R06514, EC 5.1.3.13). Catalysed by dTDP-4-dehydrorhamnose 3,5-epimerase/reductase: rmlC_rmlD (Bbr_1798).
4. dTDP-4-dehydro-beta-L-rhamnose => dTDP-L-rhamnose. dTDP-L-rhamnose + NADP+ <=> dTDP-4-dehydro-beta-L-rhamnose + NADPH + H+ (R02777, EC 1.1.1.133). Catalysed by dTDP-4-dehydrorhamnose 3,5-epimerase/reductase: rmlC_rmlD.

Further reactions:
* D-Glucose 1-phosphate <=> D-Glucose 6-phosphate (R08639, EC 5.4.2.2). Catalysed by phosphoglucomutase: pgm (Bbr_1595).
* 1D-myo-Inositol 3-phosphate => myo-Inositol. 1D-myo-Inositol 3-phosphate + H2O <=> myo-Inositol + Orthophosphate (R01187, EC 3.1.3.25). Catalysed by myo-inositol-1(or 4)-monophosphatase: Bbr_1382.
* D-Glucose => D-Glucose 6-phosphate. ATP + D-Glucose <=> ADP + D-Glucose 6-phosphate (R00299, EC 2.7.1.2). Catalysed by glucokinase: Bbr_0161, Bbr_0848, Bbr_1250, glk (Bbr_1488).

Modules complete in this genome:
* dTDP-L-Rha biosynthesis, Glc-1P => dTDP-L-Rha (M00793)
